Protein export - Burkholderia pseudomallei HBPUB10134a
KEGG pathway bpsh03060
Organism: Burkholderia pseudomallei HBPUB10134a (Prokaryotes > Bacteria > Betaproteobacteria > Burkholderia)
Genes are placed on KEGG's reference pathway by orthology. The organism may not use every step.
Class: Genetic Information Processing > Folding, sorting and degradation

Genes:
secY (DR55_1308): preprotein translocase, SecY subunit [K03076]
secE (DR55_1274): preprotein translocase, SecE subunit [K03073]
secG (DR55_3399): preprotein translocase, SecG subunit [K03075]
secD (DR55_1646): export membrane protein SecD [K03072]
secF (DR55_1645): export membrane protein SecF [K03074]
yajC (DR55_1647): preprotein translocase, YajC subunit [K03210]
yidC (DR55_976): membrane protein insertase, YidC/Oxa1 family [K03217]
secA (DR55_1497): preprotein translocase, SecA subunit [K03070; EC 7.4.2.8]
secB (DR55_635): protein-export chaperone SecB [K03071]
ffh (DR55_1519): signal recognition particle protein [K03106; EC 3.6.5.4]
ftsY (DR55_564): signal recognition particle-docking protein FtsY [K03110]
tatA (DR55_1374): twin arginine-targeting translocase, TatA/E family protein [K03116]
tatB (DR55_1375): twin arginine-targeting protein translocase TatB [K03117]
tatC (DR55_1376): twin arginine-targeting protein translocase TatC [K03118]
lepB (DR55_2086): signal peptidase I [K03100; EC 3.4.21.89]
lspA (DR55_212): signal peptidase II [K03101; EC 3.4.23.36]
